Model Exported from COBRA Toolbox (hongzhonglu/yeast_GEM_multi_omics_analysis): Phenylalanine, tyrosine and tryptophan biosynthesis
Organism: Saccharomyces cerevisiae S288C
18 reactions and 13 genes.

1. 2-deoxy-D-arabino-heptulosonate 7-phosphate synthetase (r_0020)
   D-erythrose 4-phosphate + H2O + phosphoenolpyruvate -> 7-phospho-2-dehydro-3-deoxy-D-arabino-heptonic acid + phosphate  (cytoplasm)
   Genes: ARO3 or ARO4

2. 3-deoxy-D-arabino-heptulosonate 7-phosphate synthetase (r_0042)
   D-erythrose 4-phosphate + H2O + phosphoenolpyruvate -> 7-phospho-2-dehydro-3-deoxy-D-arabino-heptonic acid + phosphate  (cytoplasm)
   Genes: ARO4 or ARO3

3. 3-dehydroquinate synthase (r_0040)
   7-phospho-2-dehydro-3-deoxy-D-arabino-heptonic acid -> 3-dehydroquinate + phosphate  (cytoplasm)
   Genes: ARO1

4. 3-dehydroquinate dehydratase (r_0039)
   3-dehydroquinate -> 3-dehydroshikimate + H2O  (cytoplasm)
   Genes: ARO1

5. shikimate dehydrogenase (r_0996)
   3-dehydroshikimate + H+ + NADPH -> NADP(+) + shikimate  (cytoplasm)
   Genes: ARO1

6. prephenate dehydrogenase (NADP) (r_0939)
   NADP(+) + prephenate -> 3-(4-hydroxyphenyl)pyruvate + CO2 + NADPH  (cytoplasm)
   Genes: TYR1

7. shikimate kinase (r_0997)
   ATP + shikimate -> 3-phosphoshikimic acid + ADP + H+  (cytoplasm)
   Genes: ARO1

8. 3-phosphoshikimate 1-carboxyvinyltransferase (r_0065)
   3-phosphoshikimic acid + phosphoenolpyruvate -> 5-O-(1-carboxyvinyl)-3-phosphoshikimic acid + phosphate  (cytoplasm)
   Genes: ARO1

9. chorismate synthase (r_0279)
   5-O-(1-carboxyvinyl)-3-phosphoshikimic acid -> chorismate + phosphate  (cytoplasm)
   Genes: ARO2

10. anthranilate synthase (r_0203)
   chorismate + L-glutamine -> anthranilate + H+ + L-glutamate + pyruvate  (cytoplasm)
   Genes: TRP2 and TRP3

11. anthranilate phosphoribosyltransferase (r_0202)
   anthranilate + PRPP -> diphosphate + N-(5-phospho-beta-D-ribosyl)anthranilate  (cytoplasm)
   Genes: TRP4

12. phosphoribosylanthranilate isomerase (r_0913)
   N-(5-phospho-beta-D-ribosyl)anthranilate -> 1-(2-carboxyphenylamino)-1-deoxy-D-ribulose 5-phosphate  (cytoplasm)
   Genes: TRP1

13. indole-3-glycerol-phosphate synthase (r_0566)
   1-(2-carboxyphenylamino)-1-deoxy-D-ribulose 5-phosphate + H+ -> 1-C-(indol-3-yl)glycerol 3-phosphate + CO2 + H2O  (cytoplasm)
   Genes: TRP3

14. tryptophan synthase (indoleglycerol phosphate) (r_1055)
   1-C-(indol-3-yl)glycerol 3-phosphate + L-serine -> glyceraldehyde 3-phosphate + H2O + L-tryptophan  (cytoplasm)
   Genes: TRP5

15. tryptophan transaminase (r_1056)
   2-oxoglutarate + L-tryptophan -> indole-3-pyruvate + L-glutamate  (cytoplasm)
   Genes: ARO8

16. phenylalanine transaminase (r_0851)
   2-oxoglutarate + L-phenylalanine <-> keto-phenylpyruvate + L-glutamate  (cytoplasm)
   Genes: ARO8
   Note: MetaNetX ID curated (PR #220)

17. chorismate mutase (r_0278)
   chorismate -> prephenate  (cytoplasm)
   Genes: ARO7

18. prephenate dehydratase (r_0938)
   H+ + prephenate -> CO2 + H2O + keto-phenylpyruvate  (cytoplasm)
   Genes: PHA2
   Note: MetaNetX ID curated (PR #220)